One subsystem of imIsor_annotated_hierarchical (weilandtd/flux-transfomer), a genome-scale metabolic model of an organism or community that the file does not name: 3 reactions.
The model file names no subsystems; reactions are grouped by the subsystem or pathway that their identifiers have in BiGG, VMH, KEGG or MetaCyc, so a group may be only a fragment of its pathway.

- oxygen + L-tryptophan → N-formyl-L-kynurenine in the cytosol. L Tryptophanoxygen 2 3 oxidoreductase  decyclizing (EC 1.13.11.11, 1.13.11.52), no gene assigned.
- N-formyl-L-kynurenine + H2O → L-kynurenine + formate + H+ in the cytosol. N Formyl L kynurenine amidohydrolase (EC 3.5.1.9), no gene assigned.
- L-kynurenine + H2O → L-alanine + anthranilate + H+ in the cytosol. Kynureninase (EC 3.7.1.3), no gene assigned.

Subsystem: Tryptophan metabolism